Aminobenzoate degradation in Lactiplantibacillus plantarum
Subsystem of Lactobacillus plantarum strain ATCC 8014 (Tjmoutinho/Lactobacillus), a genome-scale metabolic model of Lactiplantibacillus plantarum. It holds 3 reactions and 2 genes.
The model file names no subsystems; reactions are grouped by the subsystem or pathway that their identifiers have in BiGG, VMH, KEGG or MetaCyc, so a group may be only a fragment of its pathway.

1. Acylamide aminohydrolase, EC 3.5.1.4
   H2O + Benzamide → NH3 + Benzoate  (cytosol)
   Genes: 1590_._602_._peg_._2468

2. rxn03721, EC 3.1.8.1
   H2O + DNTP ⇌ H+ + PNP + DETP  (cytosol)
   Genes: 1590_._602_._peg_._93

3. rxn03837, EC 3.1.8.1
   H2O + Paraoxon ⇌ H+ + PNP + Diethylphosphoric acid  (cytosol)
   Genes: 1590_._602_._peg_._93

Genes: 1590_._602_._peg_._2468, 1590_._602_._peg_._93